4-sulfocatechol degradation in an organism or community that the file does not name
Subsystem of NM10 (wtscott31/megasphaera-mjr8396c-gem), a genome-scale metabolic model of an organism or community that the file does not name. It holds 3 reactions and 1 gene.

1. 3-oxoadipate:NAD+ oxidoreductase, EC 1.3.1.32
   H+ + NADH + Maleylacetate → NAD + 3-Oxoadipate  (cytosol)
   Genes: APHY01000022_1_105

2. 3-oxoadipate:NADP+ oxidoreductase, EC 1.3.1.32
   H+ + NADPH + Maleylacetate → NADP + 3-Oxoadipate  (cytosol)
   Genes: APHY01000022_1_105

3. maleylacetate reductase, EC 1.3.1.32
   H+ + NADH + 5-Methylmaleylacetate → NAD + 2-Methyl-3-oxoadipate  (cytosol)
   Genes: APHY01000022_1_105